Pathway: Aminoacyl-tRNA biosynthesis - Caulobacter sp. NIBR1757
KEGG pathway caub00970
Organism: Caulobacter sp. NIBR1757 (Prokaryotes > Bacteria > Alphaproteobacteria > Caulobacter)
The steps and any description are KEGG's general ones. This genome's genes are matched to them by orthology.
Only part of this genome's gene assignments is listed here.
Class: Genetic Information Processing > Translation

Reactions
- L-Tyrosine => L-Tyrosyl-tRNA(Tyr). ATP + L-Tyrosine + tRNA(Tyr) <=> AMP + Diphosphate + L-Tyrosyl-tRNA(Tyr) (R02918, EC 6.1.1.1). Catalysed by tyrosyl-tRNA synthetase: tyrS (AMEJIAPC_02483).
- L-Alanine => L-Alanyl-tRNA. ATP + L-Alanine + tRNA(Ala) <=> AMP + Diphosphate + L-Alanyl-tRNA (R03038, EC 6.1.1.7). Catalysed by alanyl-tRNA synthetase: alaS (AMEJIAPC_01848).
- L-Arginine => L-Arginyl-tRNA(Arg). ATP + L-Arginine + tRNA(Arg) <=> AMP + Diphosphate + L-Arginyl-tRNA(Arg) (R03646, EC 6.1.1.19). Catalysed by arginyl-tRNA synthetase: argS (AMEJIAPC_03928).
- L-Asparaginyl-tRNA(Asn) => L-Aspartyl-tRNA(Asn). L-Asparaginyl-tRNA(Asn) + L-Glutamate + Orthophosphate + ADP <=> L-Aspartyl-tRNA(Asn) + L-Glutamine + ATP + H2O (R04212, EC 6.3.5.6). Catalysed by aspartyl-tRNA(Asn)/glutamyl-tRNA(Gln) amidotransferase subunit A: gatA_2 (AMEJIAPC_02174); aspartyl-tRNA(Asn)/glutamyl-tRNA(Gln) amidotransferase subunit B: gatB (AMEJIAPC_02175); aspartyl-tRNA(Asn)/glutamyl-tRNA(Gln) amidotransferase subunit C: gatC (AMEJIAPC_02173).
- L-Cysteine => L-Cysteinyl-tRNA(Cys). ATP + L-Cysteine + tRNA(Cys) <=> AMP + Diphosphate + L-Cysteinyl-tRNA(Cys) (R03650, EC 6.1.1.16). Catalysed by cysteinyl-tRNA synthetase: cysS (AMEJIAPC_03469).
- Glutaminyl-tRNA => L-Glutamyl-tRNA(Gln). Glutaminyl-tRNA + L-Glutamate + Orthophosphate + ADP <=> L-Glutamyl-tRNA(Gln) + L-Glutamine + ATP + H2O (R03905, EC 6.3.5.7). Catalysed by aspartyl-tRNA(Asn)/glutamyl-tRNA(Gln) amidotransferase subunit A: gatA_2; aspartyl-tRNA(Asn)/glutamyl-tRNA(Gln) amidotransferase subunit B: gatB; aspartyl-tRNA(Asn)/glutamyl-tRNA(Gln) amidotransferase subunit C: gatC.
- Glycine => Glycyl-tRNA(Gly). ATP + Glycine + tRNA(Gly) <=> AMP + Diphosphate + Glycyl-tRNA(Gly) (R03654, EC 6.1.1.14). Catalysed by glycyl-tRNA synthetase alpha chain: glyQ (AMEJIAPC_03032); glycyl-tRNA synthetase beta chain: glyS (AMEJIAPC_03031).
- L-Histidine => L-Histidyl-tRNA(His). ATP + L-Histidine + tRNA(His) <=> AMP + Diphosphate + L-Histidyl-tRNA(His) (R03655, EC 6.1.1.21). Catalysed by histidyl-tRNA synthetase: hisS (AMEJIAPC_00718).
- L-Isoleucine => L-Isoleucyl-tRNA(Ile). ATP + L-Isoleucine + tRNA(Ile) <=> AMP + Diphosphate + L-Isoleucyl-tRNA(Ile) (R03656, EC 6.1.1.5). Catalysed by isoleucyl-tRNA synthetase: ileS (AMEJIAPC_03893).
- L-Leucine => L-Leucyl-tRNA. ATP + L-Leucine + tRNA(Leu) <=> AMP + Diphosphate + L-Leucyl-tRNA (R03657, EC 6.1.1.4). Catalysed by leucyl-tRNA synthetase: leuS (AMEJIAPC_00210).
- L-Lysine => L-Lysyl-tRNA. ATP + L-Lysine + tRNA(Lys) <=> AMP + Diphosphate + L-Lysyl-tRNA (R03658, EC 6.1.1.6). Catalysed by lysyl-tRNA synthetase, class I: lysS (AMEJIAPC_00140).
- L-Methionine => L-Methionyl-tRNA. ATP + L-Methionine + tRNA(Met) <=> AMP + Diphosphate + L-Methionyl-tRNA (R03659, EC 6.1.1.10). Catalysed by methionyl-tRNA synthetase: metG_1 (AMEJIAPC_02327), metG_2 (AMEJIAPC_02963).
- L-Methionyl-tRNA + 10-Formyltetrahydrofolate <=> Tetrahydrofolate + N-Formylmethionyl-tRNA (R03940, EC 2.1.2.9). Catalysed by methionyl-tRNA formyltransferase: fmt (AMEJIAPC_01012).
- L-Phenylalanine => L-Phenylalanyl-tRNA(Phe). ATP + L-Phenylalanine + tRNA(Phe) <=> AMP + Diphosphate + L-Phenylalanyl-tRNA(Phe) (R03660, EC 6.1.1.20). Catalysed by phenylalanyl-tRNA synthetase alpha chain: pheS (AMEJIAPC_01197); phenylalanyl-tRNA synthetase beta chain: pheT (AMEJIAPC_01194).
- L-Proline => L-Prolyl-tRNA(Pro). ATP + L-Proline + tRNA(Pro) <=> AMP + Diphosphate + L-Prolyl-tRNA(Pro) (R03661, EC 6.1.1.15). Catalysed by prolyl-tRNA synthetase: proS (AMEJIAPC_01664).
- L-Serine => L-Seryl-tRNA(Ser). ATP + L-Serine + tRNA(Ser) <=> AMP + Diphosphate + L-Seryl-tRNA(Ser) (R03662, EC 6.1.1.11). Catalysed by seryl-tRNA synthetase: serS (AMEJIAPC_02829).
- L-Threonine => L-Threonyl-tRNA(Thr). ATP + L-Threonine + tRNA(Thr) <=> AMP + Diphosphate + L-Threonyl-tRNA(Thr) (R03663, EC 6.1.1.3). Catalysed by threonyl-tRNA synthetase: thrS (AMEJIAPC_03473).
- L-Tryptophan => L-Tryptophanyl-tRNA(Trp). ATP + L-Tryptophan + tRNA(Trp) <=> AMP + Diphosphate + L-Tryptophanyl-tRNA(Trp) (R03664, EC 6.1.1.2). Catalysed by tryptophanyl-tRNA synthetase: trpS (AMEJIAPC_00011).
- L-Valine => L-Valyl-tRNA(Val). ATP + L-Valine + tRNA(Val) <=> AMP + Diphosphate + L-Valyl-tRNA(Val) (R03665, EC 6.1.1.9). Catalysed by valyl-tRNA synthetase: valS (AMEJIAPC_01966).
- L-Aspartate => L-Aspartyl-tRNA(Asp). tRNA(Asp) + L-Aspartate + ATP <=> L-Aspartyl-tRNA(Asp) + Diphosphate + AMP (R05577, EC 6.1.1.12). Catalysed by aspartyl-tRNA synthetase: aspS (AMEJIAPC_02122).
- L-Glutamate => L-Glutamyl-tRNA(Glu). tRNA(Glu) + L-Glutamate + ATP <=> L-Glutamyl-tRNA(Glu) + Diphosphate + AMP (R05578, EC 6.1.1.17). Catalysed by glutamyl-tRNA synthetase: gltX_2 (AMEJIAPC_03585).
- L-Serine => L-Seryl-tRNA(Sec). ATP + L-Serine + tRNA(Sec) <=> AMP + Diphosphate + L-Seryl-tRNA(Sec) (R08218, EC 6.1.1.11). Catalysed by seryl-tRNA synthetase: serS.
